A KEGG organism pathway
Organism: Hydrogenophaga sp. SL48 (Prokaryotes > Bacteria > Betaproteobacteria > Hydrogenophaga)
Genes are placed on KEGG's reference pathway by orthology. The organism may not use every step.
Only part of this genome's gene assignments is listed here.

Reactions
* 5'-Phosphoribosyl-N-formylglycinamide => 2-(Formamido)-N1-(5'-phosphoribosyl)acetamidine. ATP + 5'-Phosphoribosyl-N-formylglycinamide + L-Glutamine + H2O <=> ADP + Orthophosphate + 2-(Formamido)-N1-(5'-phosphoribosyl)acetamidine + L-Glutamate (R04463, EC 6.3.5.3). Catalysed by phosphoribosylformylglycinamidine synthase: purL (IM738_08565).
* 2-(Formamido)-N1-(5'-phosphoribosyl)acetamidine => Aminoimidazole ribotide. ATP + 2-(Formamido)-N1-(5'-phosphoribosyl)acetamidine <=> ADP + Orthophosphate + Aminoimidazole ribotide (R04208, EC 6.3.3.1). Catalysed by phosphoribosylformylglycinamidine cyclo-ligase: purM (IM738_02875).
* 1-(5'-Phosphoribosyl)-5-amino-4-imidazolecarboxamide => 1-(5'-Phosphoribosyl)-5-formamido-4-imidazolecarboxamide. 10-Formyltetrahydrofolate + 1-(5'-Phosphoribosyl)-5-amino-4-imidazolecarboxamide <=> Tetrahydrofolate + 1-(5'-Phosphoribosyl)-5-formamido-4-imidazolecarboxamide (R04560, EC 2.1.2.3). Catalysed by phosphoribosylaminoimidazolecarboxamide formyltransferase / IMP cyclohydrolase: purH (IM738_17445).
* 1-(5'-Phosphoribosyl)-5-formamido-4-imidazolecarboxamide <=> IMP. IMP + H2O <=> 1-(5'-Phosphoribosyl)-5-formamido-4-imidazolecarboxamide (R01127, EC 3.5.4.10). Catalysed by phosphoribosylaminoimidazolecarboxamide formyltransferase / IMP cyclohydrolase: purH.
* Xanthosine 5'-phosphate => GMP. ATP + Xanthosine 5'-phosphate + Ammonia <=> AMP + Diphosphate + GMP (R01230, EC 6.3.5.2). Catalysed by GMP synthase (glutamine-hydrolysing): guaA (IM738_08265).
* Xanthosine 5'-phosphate => GMP. ATP + Xanthosine 5'-phosphate + L-Glutamine + H2O <=> AMP + Diphosphate + GMP + L-Glutamate (R01231, EC 6.3.5.2). Catalysed by GMP synthase (glutamine-hydrolysing): guaA.
* 1-(5'-Phosphoribosyl)-5-amino-4-imidazolecarboxamide <=> 5-Amino-4-imidazolecarboxyamide. 1-(5'-Phosphoribosyl)-5-amino-4-imidazolecarboxamide + Diphosphate <=> 5-Amino-4-imidazolecarboxyamide + 5-Phospho-alpha-D-ribose 1-diphosphate (R04378, EC 2.4.2.7). Catalysed by adenine phosphoribosyltransferase: IM738_20770.
* AMP <=> Adenine. AMP + Diphosphate <=> Adenine + 5-Phospho-alpha-D-ribose 1-diphosphate (R00190, EC 2.4.2.7). Catalysed by adenine phosphoribosyltransferase: IM738_20770.
* Urea => HCO3- + Ammonia. Urea + 2 H2O <=> HCO3- + 2 Ammonia (R13420, EC 3.5.1.5). Catalysed by urease subunit alpha: ureC (IM738_16840); urease subunit gamma: IM738_16820.
* Sulfate => Adenylyl sulfate. ATP + Sulfate <=> Diphosphate + Adenylyl sulfate (R00529, EC 2.7.7.4). Catalysed by sulfate adenylyltransferase subunit 2: cysD (IM738_07230).

The pathway described above: Purine metabolism - Hydrogenophaga sp. SL48
KEGG pathway hyx00230
Class: Metabolism > Nucleotide metabolism

Modules complete in this genome
* De novo purine biosynthesis, PRPP + glutamine => IMP (M00048)
